AGORA2 Bacillus subtilis subsp subtilis 6051 HGW: Transport, extracellular (part 2 of 2)
Organism: Bacillus subtilis subsp subtilis 6051 HGW
211 reactions and 188 genes.

- Glycylleucine [extracellular space] + proton [extracellular space] -> Glycylleucine [cytosol] + proton [cytosol]. Transport of Glycylleucine by the Apical Pept1 Amino Acid Transporters, encoded by (BSU6051_RS06155 or BSU6051_RS06105 or BSU6051_RS06960) or (BSU6051_RS06145 or BSU6051_RS06120) or (BSU6051_RS06100 or BSU6051_RS06150) or BSU6051_RS06940 or (BSU6051_RS05710 or BSU6051_RS06135).
- ATP [cytosol] + Glycyl-L-methionine [extracellular space] + Water [cytosol] -> ADP [cytosol] + Glycyl-L-methionine [cytosol] + proton [cytosol] + hydrogenphosphate [cytosol]. Glycyl-L-methionine transport via ABC system, encoded by (BSU6051_RS06960 or BSU6051_RS06155 or BSU6051_RS06105) or (BSU6051_RS06145 or BSU6051_RS06120) or (BSU6051_RS06100 or BSU6051_RS06150) or BSU6051_RS06940 or (BSU6051_RS06135 or BSU6051_RS05710).
- ATP [cytosol] + Glycylphenylalanine [extracellular space] + Water [cytosol] -> ADP [cytosol] + Glycylphenylalanine [cytosol] + proton [cytosol] + hydrogenphosphate [cytosol]. Glycyl-L-phenylalanine transport via ABC system, encoded by (BSU6051_RS06155 or BSU6051_RS06105 or BSU6051_RS06960) or (BSU6051_RS06120 or BSU6051_RS06145) or (BSU6051_RS06150 or BSU6051_RS06100) or BSU6051_RS06940 or (BSU6051_RS06135 or BSU6051_RS05710).
- ATP [cytosol] + Glycylproline [extracellular space] + Water [cytosol] -> ADP [cytosol] + Glycylproline [cytosol] + proton [cytosol] + hydrogenphosphate [cytosol]. Glycyl-L-proline transport via ABC system, encoded by (BSU6051_RS06105 or BSU6051_RS06155 or BSU6051_RS06960) or (BSU6051_RS06120 or BSU6051_RS06145) or (BSU6051_RS06150 or BSU6051_RS06100) or BSU6051_RS06940 or (BSU6051_RS05710 or BSU6051_RS06135).
- ATP [cytosol] + Glycyl-L-tyrosine [extracellular space] + Water [cytosol] -> ADP [cytosol] + Glycyl-L-tyrosine [cytosol] + proton [cytosol] + hydrogenphosphate [cytosol]. Glycyl-L-tyrosine transport via ABC system, encoded by (BSU6051_RS06105 or BSU6051_RS06155 or BSU6051_RS06960) or (BSU6051_RS06145 or BSU6051_RS06120) or (BSU6051_RS06150 or BSU6051_RS06100) or BSU6051_RS06940 or (BSU6051_RS06135 or BSU6051_RS05710).
- Glycine [extracellular space] + proton [extracellular space] <-> Glycine [cytosol] + proton [cytosol]. Glycine Reversible Transport via Proton Symport, encoded by BSU6051_RS14000 or BSU6051_RS17610 or BSU6051_RS03110.
- Glycine [extracellular space] + Sodium [extracellular space] <-> Glycine [cytosol] + Sodium [cytosol]. glycine reversible transport via sodium symport, encoded by BSU6051_RS04215.
- Guanine [extracellular space] + proton [extracellular space] -> Guanine [cytosol] + proton [cytosol]. guanine transport in via proton symport, no gene assigned.
- Water [extracellular space] <-> Water [cytosol]. H2O Transport via Diffusion, no gene assigned.
- ATP [cytosol] + Water [cytosol] + Protoheme [extracellular space] -> ADP [cytosol] + proton [cytosol] + Protoheme [cytosol] + hydrogenphosphate [cytosol]. Heme transport via ABC system (EC 3.6.3.41), encoded by BSU6051_RS04115 and (BSU6051_RS04125 or BSU6051_RS05580) and BSU6051_RS04120.
- ATP [cytosol] + Water [cytosol] + hexanesulfonate [extracellular space] -> ADP [cytosol] + proton [cytosol] + hexanesulfonate [cytosol] + hydrogenphosphate [cytosol]. hexanesulfonate transport via ABC system, encoded by BSU6051_RS04850 and BSU6051_RS04845 and BSU6051_RS04840.
- ATP [cytosol] + Water [cytosol] + Hg2+ [cytosol] -> ADP [cytosol] + proton [cytosol] + Hg2+ [extracellular space] + hydrogenphosphate [cytosol]. Mercury (Hg+2) ABC transporter, encoded by BSU6051_RS17350 or BSU6051_RS07390 or BSU6051_RS17355.
- Hypoxanthine [extracellular space] <-> Hypoxanthine [cytosol]. Hypoxanthine Transport, encoded by BSU6051_RS15455.
- proton [extracellular space] + L-isoleucine [extracellular space] <-> proton [cytosol] + L-isoleucine [cytosol]. L-isoleucine reversible transport via proton symport, encoded by (BSU6051_RS13800 or BSU6051_RS15265) or (BSU6051_RS13805 or BSU6051_RS13810).
- proton [extracellular space] + myo-inositol [extracellular space] <-> proton [cytosol] + myo-inositol [cytosol]. Transport of Inositol via Proton Symport (EC 2.6.1.42), encoded by (BSU6051_RS03470 or BSU6051_RS20530 or BSU6051_RS04470) or BSU6051_RS20480.
- ATP [cytosol] + Water [cytosol] + Isethionic acid [extracellular space] -> ADP [cytosol] + proton [cytosol] + Isethionic acid [cytosol] + hydrogenphosphate [cytosol]. isethionate transport via ABC system, encoded by BSU6051_RS04845 and BSU6051_RS04850 and BSU6051_RS04840.
- Isoniazid [extracellular space] <-> Isoniazid [cytosol]. Isoniazid permease, no gene assigned.
- proton [extracellular space] + Lactulose [extracellular space] <-> proton [cytosol] + Lactulose [cytosol]. Lactulose transport via proton symport, no gene assigned.
- ATP [cytosol] + Water [cytosol] + Lactose [extracellular space] -> ADP [cytosol] + proton [cytosol] + Lactose [cytosol] + hydrogenphosphate [cytosol]. lactose transport via ABC system (import), encoded by BSU6051_RS03855 and BSU6051_RS03860 and BSU6051_RS03865.
- L-cysteate(1-) [extracellular space] + ATP [cytosol] + Water [cytosol] -> L-cysteate(1-) [cytosol] + ADP [cytosol] + proton [cytosol] + hydrogenphosphate [cytosol]. L-cysteate transport via ABC system, encoded by BSU6051_RS04850 and BSU6051_RS04845 and BSU6051_RS04840.
- proton [extracellular space] + L-leucine [extracellular space] <-> proton [cytosol] + L-leucine [cytosol]. L-leucine reversible transport via proton symport, encoded by (BSU6051_RS15265 or BSU6051_RS13800) or (BSU6051_RS13805 or BSU6051_RS13810).
- proton [extracellular space] + L-lysine [cytosol] <-> proton [cytosol] + L-lysine [extracellular space]. L-lysine transport out via proton antiport reversible, encoded by BSU6051_RS05850 or BSU6051_RS01780.
- proton [extracellular space] + L-lactate [extracellular space] <-> proton [cytosol] + L-lactate [cytosol]. L-Lactate Reversible Transport via Proton Symport, encoded by BSU6051_RS17700 or BSU6051_RS01765.
- L-malate [extracellular space] + Sodium [extracellular space] <-> L-malate [cytosol] + Sodium [cytosol]. na1[c]/malate symporter, encoded by BSU6051_RS04145.
- proton [extracellular space] + L-malate [extracellular space] <-> proton [cytosol] + L-malate [cytosol]. L-malate reversible transport via proton symport, encoded by BSU6051_RS04145.
- ATP [cytosol] + Water [cytosol] + Maltohexaose [extracellular space] -> ADP [cytosol] + proton [cytosol] + Maltohexaose [cytosol] + hydrogenphosphate [cytosol]. maltohexaose transport via ABC system, encoded by (BSU6051_RS17905 or BSU6051_RS17680) or (BSU6051_RS17900 or BSU6051_RS17675) or BSU6051_RS01665 or (BSU6051_RS17910 or BSU6051_RS17685).
- ATP [cytosol] + Water [cytosol] + maltotriose [extracellular space] -> ADP [cytosol] + proton [cytosol] + maltotriose [cytosol] + hydrogenphosphate [cytosol]. Maltotriose transport via ABC system (EC 3.6.3), encoded by BSU6051_RS01665 and (BSU6051_RS17675 or BSU6051_RS17900) and (BSU6051_RS17905 or BSU6051_RS17680) and (BSU6051_RS17685 or BSU6051_RS17910).
- ATP [cytosol] + Water [cytosol] + Maltose [extracellular space] -> ADP [cytosol] + proton [cytosol] + Maltose [cytosol] + hydrogenphosphate [cytosol]. maltose transport via ABC system (EC 3.6.3.19), encoded by BSU6051_RS01665 or (BSU6051_RS15585 and BSU6051_RS15595 and BSU6051_RS15590) or (BSU6051_RS16855 or BSU6051_RS20030) or (BSU6051_RS03860 and BSU6051_RS03865 and BSU6051_RS03855) or ((BSU6051_RS17910 or BSU6051_RS17685) and (BSU6051_RS17905 or BSU6051_RS17680) and (BSU6051_RS17900 or BSU6051_RS17675)).
- Maltose [extracellular space] + Phosphoenolpyruvate [cytosol] -> Maltose 6-phosphate [cytosol] + Pyruvate [cytosol]. maltose transport via PEP:Pyr PTS, encoded by BSU6051_RS07425 and BSU6051_RS04440 and unknown gene and BSU6051_RS04440.
- 2 proton [extracellular space] + L-malate [extracellular space] -> 2 proton [cytosol] + L-malate [cytosol]. Malate transport via proton symport (2 H), encoded by BSU6051_RS02490.
- ATP [cytosol] + Water [cytosol] + mannotriose (beta-1,4) [extracellular space] -> ADP [cytosol] + proton [cytosol] + mannotriose (beta-1,4) [cytosol] + hydrogenphosphate [cytosol]. mannotriose transport via ABC transporter, no gene assigned.
- proton [extracellular space] + Melibiose [extracellular space] <-> proton [cytosol] + Melibiose [cytosol]. Melibiose transport in via symport, reversible, encoded by BSU6051_RS06595.
- methanol [extracellular space] <-> methanol [cytosol]. Methanol Diffusion, no gene assigned.
- ATP [cytosol] + Water [cytosol] + L-methionyl-L-alanine [extracellular space] -> ADP [cytosol] + proton [cytosol] + L-methionyl-L-alanine [cytosol] + hydrogenphosphate [cytosol]. L-methionyl-L-alanine transport via ABC system, encoded by (BSU6051_RS06105 or BSU6051_RS06155 or BSU6051_RS06960) or (BSU6051_RS06120 or BSU6051_RS06145) or (BSU6051_RS06150 or BSU6051_RS06100) or BSU6051_RS06940 or (BSU6051_RS06135 or BSU6051_RS05710).
- ATP [cytosol] + Water [cytosol] + D-Methionine [extracellular space] -> ADP [cytosol] + proton [cytosol] + D-Methionine [cytosol] + hydrogenphosphate [cytosol]. D-methionine transport via ABC system, encoded by BSU6051_RS16955 and (BSU6051_RS04990 or BSU6051_RS16950) and unknown gene.
- ATP [cytosol] + Water [cytosol] + L-Methionine Sulfoxide [extracellular space] -> ADP [cytosol] + proton [cytosol] + L-Methionine Sulfoxide [cytosol] + hydrogenphosphate [cytosol]. L-methionine S-oxide transport via ABC system, encoded by BSU6051_RS16955 and unknown gene and (BSU6051_RS04990 or BSU6051_RS16950).
- ATP [cytosol] + Water [cytosol] + L-methionine-R-sulfoxide [extracellular space] -> ADP [cytosol] + proton [cytosol] + L-methionine-R-sulfoxide [cytosol] + hydrogenphosphate [cytosol]. L-methionine R-oxide transport via ABC system, encoded by BSU6051_RS16955 and (BSU6051_RS16950 or BSU6051_RS04990) and unknown gene.
- ATP [cytosol] + Water [cytosol] + L-methionine [extracellular space] -> ADP [cytosol] + proton [cytosol] + L-methionine [cytosol] + hydrogenphosphate [cytosol]. L-methionine transport via ABC system, encoded by BSU6051_RS16955 and (BSU6051_RS04990 or BSU6051_RS16950) and unknown gene.
- Menaquinone 8 [cytosol] <-> Menaquinone 8 [extracellular space]. Menaquinone Secretion/ Uptake (Menaquinone 8), no gene assigned.
- D-Mannitol [extracellular space] + Phosphoenolpyruvate [cytosol] -> D-Mannitol 1-phosphate [cytosol] + Pyruvate [cytosol]. mannitol transport via PEP:Pyr PTS, encoded by unknown gene and (BSU6051_RS02235 or BSU6051_RS02240) and (BSU6051_RS02240 or BSU6051_RS02235) and (BSU6051_RS02240 or BSU6051_RS02235) and BSU6051_RS07425.
- ATP [cytosol] + Water [cytosol] + Mn2+ [extracellular space] -> ADP [cytosol] + proton [cytosol] + Mn2+ [cytosol] + hydrogenphosphate [cytosol]. manganese transport via ABC system (EC 3.6.3.35), encoded by BSU6051_RS15815 and BSU6051_RS15820 and BSU6051_RS15825 and BSU6051_RS15830.
- proton [extracellular space] + Mn2+ [extracellular space] -> proton [cytosol] + Mn2+ [cytosol]. manganese transport in via proton symport, encoded by BSU6051_RS02435.
- ATP [cytosol] + Water [cytosol] + Molybdate [extracellular space] -> ADP [cytosol] + proton [cytosol] + Molybdate [cytosol] + hydrogenphosphate [cytosol]. molybdate transport via ABC system (EC 3.6.3.29), encoded by BSU6051_RS17290.
- ATP [cytosol] + Water [cytosol] + 3-(n-Morpholino)Propanesulfonic Acid [extracellular space] -> ADP [cytosol] + proton [cytosol] + 3-(n-Morpholino)Propanesulfonic Acid [cytosol] + hydrogenphosphate [cytosol]. MOPS transport via ABC system, encoded by BSU6051_RS04850 and BSU6051_RS04845 and BSU6051_RS04840.
- Menaquinone 7 [cytosol] -> Menaquinone 7 [extracellular space]. Menaquinone 7 secretion, no gene assigned.
- ATP [cytosol] + Water [cytosol] + methanesulfonate [extracellular space] -> ADP [cytosol] + proton [cytosol] + methanesulfonate [cytosol] + hydrogenphosphate [cytosol]. methanesulfonate transport via ABC system (periplasm), encoded by BSU6051_RS04850 and BSU6051_RS04845 and BSU6051_RS04840.
- proton [extracellular space] + Sodium [cytosol] -> proton [cytosol] + Sodium [extracellular space]. sodium transport out via proton antiport, encoded by BSU6051_RS05330 or (BSU6051_RS17315 or BSU6051_RS06245) or ((BSU6051_RS17315 or BSU6051_RS06245) and BSU6051_RS05260).
- proton [extracellular space] + Neoprontosil [extracellular space] <-> proton [cytosol] + Neoprontosil [cytosol]. Neoprontosil transport via proton symport, no gene assigned.
- Ammonium [extracellular space] <-> Ammonium [cytosol]. Transport of Ammonium ion (EC 3.2.1.18), no gene assigned.
- proton [extracellular space] + Nitrite [extracellular space] <-> proton [cytosol] + Nitrite [cytosol]. nitrite transport in via proton symport, reversible, encoded by BSU6051_RS01900 or BSU6051_RS19650.
- ATP [cytosol] + Water [cytosol] + Nitrate [extracellular space] -> ADP [cytosol] + proton [cytosol] + Nitrate [cytosol] + hydrogenphosphate [cytosol]. nitrate transport via ABC system, no gene assigned.
- proton [extracellular space] + Nitrate [extracellular space] -> proton [cytosol] + Nitrate [cytosol]. nitrate transport in via proton symport, encoded by BSU6051_RS01900.
- O2 [extracellular space] -> O2 [cytosol]. O2 transport in via diffusion, no gene assigned.
- proton [extracellular space] + Olsalazine [extracellular space] <-> proton [cytosol] + Olsalazine [cytosol]. Olsalazine transport via proton symport, no gene assigned.
- oxalate(2-) [cytosol] -> oxalate(2-) [extracellular space]. Oxalate secretion by diffusion, no gene assigned.
- ATP [cytosol] + Water [cytosol] + Lead [cytosol] -> ADP [cytosol] + proton [cytosol] + Lead [extracellular space] + hydrogenphosphate [cytosol]. Lead (Pb+2) ABC transporter, encoded by BSU6051_RS17350 or BSU6051_RS17355 or BSU6051_RS07390.
- ATP [cytosol] + Water [cytosol] + hydrogenphosphate [extracellular space] -> ADP [cytosol] + proton [cytosol] + 2 hydrogenphosphate [cytosol]. phosphate transport via ABC system (EC 3.6.3.27), encoded by BSU6051_RS12980 and (BSU6051_RS12960 or BSU6051_RS12965) and BSU6051_RS12975 and BSU6051_RS12970.
- proton [extracellular space] + hydrogenphosphate [extracellular space] -> proton [cytosol] + hydrogenphosphate [cytosol]. PIt6b irreversible, encoded by BSU6051_RS06880.
- 3 Sodium [extracellular space] + hydrogenphosphate [extracellular space] -> 3 Sodium [cytosol] + hydrogenphosphate [cytosol]. PIt7ir, encoded by BSU6051_RS13190.
- proton [cytosol] + Diphosphate [cytosol] -> proton [extracellular space] + Diphosphate [extracellular space]. Diphosphate export via proton symport, encoded by BSU6051_RS06880.
- proton [extracellular space] + Prontosil [extracellular space] <-> proton [cytosol] + Prontosil [cytosol]. Prontosil transport via proton symport, no gene assigned.
- L-proline [extracellular space] <-> L-proline [cytosol]. Transport of Proline via Pat4, encoded by BSU6051_RS18155.
- proton [extracellular space] + L-proline [extracellular space] -> proton [cytosol] + L-proline [cytosol]. L proline transport in via proton symport, encoded by BSU6051_RS18155.
- Sodium [extracellular space] + L-proline [extracellular space] -> Sodium [cytosol] + L-proline [cytosol]. Na+/Proline-L Symporter, encoded by BSU6051_RS03690.
- Pyridoxamine [extracellular space] <-> Pyridoxamine [cytosol]. Transport of Pyridoxamine via Diffusion, no gene assigned.
- Pyridoxine [extracellular space] <-> Pyridoxine [cytosol]. Transport of Pyridoxine via Diffusion, no gene assigned.
- Pyridoxal [extracellular space] <-> Pyridoxal [cytosol]. Transport of Pyridoxal, no gene assigned.
- ATP [cytosol] + Water [cytosol] + Raffinose [extracellular space] -> ADP [cytosol] + proton [cytosol] + hydrogenphosphate [cytosol] + Raffinose [cytosol]. raffinose transport via ABC system (import), no gene assigned.
- proton [extracellular space] + Riboflavin [extracellular space] <-> proton [cytosol] + Riboflavin [cytosol]. riboflavin transport in via proton symport reversible, encoded by BSU6051_RS12010.
- Phosphoenolpyruvate [cytosol] + Salicin [extracellular space] -> Pyruvate [cytosol] + Salicin 6-phosphate [cytosol]. salicin transport via PEP:Pyr PTS, encoded by (BSU6051_RS22280 or BSU6051_RS20260) and unknown gene and (BSU6051_RS22280 or BSU6051_RS20260) and (BSU6051_RS22280 or BSU6051_RS20260) and BSU6051_RS07425.
- proton [extracellular space] + Sulfanilamide [extracellular space] <-> proton [cytosol] + Sulfanilamide [cytosol]. Sulfanilamide transport via proton symport, no gene assigned.
- L-Sorbitol (iMM904) [extracellular space] <-> L-Sorbitol (iMM904) [cytosol]. L-sorbitol transport via passive diffusion, encoded by BSU6051_RS03435.
- Phosphoenolpyruvate [cytosol] + D-glucitol [extracellular space] -> Pyruvate [cytosol] + D-Sorbitol 6-phosphate [cytosol]. D sorbitol transport via PEPPyr PTS, encoded by unknown genes and BSU6051_RS07425 and unknown genes.
- proton [extracellular space] + D-glucitol [extracellular space] <-> proton [cytosol] + D-glucitol [cytosol]. D sorbitol transport in via proton symport, encoded by BSU6051_RS03435.
- proton [extracellular space] + L-serine [extracellular space] <-> proton [cytosol] + L-serine [cytosol]. L-serine reversible transport via proton symport, encoded by BSU6051_RS17610 or BSU6051_RS14000 or BSU6051_RS03110.
- proton [extracellular space] + sulfate [extracellular space] <-> proton [cytosol] + sulfate [cytosol]. sulfate transport in via proton symport, encoded by BSU6051_RS08265 or (BSU6051_RS17935 or BSU6051_RS01010).
- proton [extracellular space] + Sulfasalazine [extracellular space] <-> proton [cytosol] + Sulfasalazine [cytosol]. Sulfasalazine transport via proton symport, no gene assigned.
- 2 proton [extracellular space] + Succinate [extracellular space] -> 2 proton [cytosol] + Succinate [cytosol]. succinate transport via proton symport (2 H), encoded by BSU6051_RS02490.
- proton [extracellular space] + Succinate [extracellular space] <-> proton [cytosol] + Succinate [cytosol]. succinate transport via proton symport, no gene assigned.
- Phosphoenolpyruvate [cytosol] + Sucrose [extracellular space] -> Pyruvate [cytosol] + Sucrose 6-phosphate [cytosol]. sucrose transport via PEP:Pyr PTS (EC 2.7.1.69), encoded by unknown gene and (BSU6051_RS19645 or BSU6051_RS19830) and (BSU6051_RS19645 or BSU6051_RS19830) and BSU6051_RS07425.
- ATP [cytosol] + Water [cytosol] + sulfoacetate [extracellular space] -> ADP [cytosol] + proton [cytosol] + hydrogenphosphate [cytosol] + sulfoacetate [cytosol]. sulfoacetate transport via ABC system, encoded by BSU6051_RS04840 and BSU6051_RS04850 and BSU6051_RS04845.
- proton [extracellular space] + Sulfapyridine [extracellular space] <-> proton [cytosol] + Sulfapyridine [cytosol]. Sulfapyridine transport via proton symport, no gene assigned.
- proton [extracellular space] + 1,2,4-Triaminobenzene [extracellular space] <-> proton [cytosol] + 1,2,4-Triaminobenzene [cytosol]. 1 2 4-Triaminobenzene transport via proton symport, no gene assigned.
- ATP [cytosol] + Water [cytosol] + Taurine [extracellular space] -> ADP [cytosol] + proton [cytosol] + hydrogenphosphate [cytosol] + Taurine [cytosol]. taurine transport via ABC system (EC 3.6.3.36), encoded by BSU6051_RS04840 and BSU6051_RS04850 and BSU6051_RS04845.
- ATP [cytosol] + Water [cytosol] + Thiamin [extracellular space] -> ADP [cytosol] + proton [cytosol] + hydrogenphosphate [cytosol] + Thiamin [cytosol]. thiamine transport via ABC system, encoded by BSU6051_RS07080 and BSU6051_RS07065 and BSU6051_RS07070.
- Phosphoenolpyruvate [cytosol] + Trehalose [extracellular space] -> Pyruvate [cytosol] + alpha,alpha-Trehalose 6-phosphate [cytosol]. trehalose transport via PEP:Pyr PTS (EC 2.7.1.69), encoded by BSU6051_RS04240 and BSU6051_RS04240 and unknown gene and BSU6051_RS07425.
- proton [extracellular space] + L-tryptophan [extracellular space] <-> proton [cytosol] + L-tryptophan [cytosol]. L-tryptophan reversible transport via proton symport, encoded by BSU6051_RS05425.
- proton [extracellular space] + uracil [extracellular space] -> proton [cytosol] + uracil [cytosol]. uracil transport in via proton symport, encoded by BSU6051_RS08215.
- proton [extracellular space] + L-valine [extracellular space] <-> proton [cytosol] + L-valine [cytosol]. L-valine reversible transport via proton symport, encoded by (BSU6051_RS13800 or BSU6051_RS15265) or (BSU6051_RS13810 or BSU6051_RS13805).
- proton [extracellular space] + Xanthine [extracellular space] -> proton [cytosol] + Xanthine [cytosol]. xanthine transport in via proton symport, encoded by BSU6051_RS11525 or BSU6051_RS16790 or BSU6051_RS19590 or BSU6051_RS16795.
- ATP [cytosol] + Water [cytosol] + aldehydo-D-xylose [extracellular space] -> ADP [cytosol] + proton [cytosol] + hydrogenphosphate [cytosol] + aldehydo-D-xylose [cytosol]. D-xylose transport via ABC system, no gene assigned.
- aldehydo-D-xylose [extracellular space] <-> aldehydo-D-xylose [cytosol]. D-Xylose Reversible Transport, encoded by BSU6051_RS17585 or BSU6051_RS09265.
- Chloride [extracellular space] <-> Chloride [cytosol]. Major Facilitator(MFS) TCDB:2.A.1.14.6, no gene assigned.
- Adenosylcobalamin [extracellular space] + ATP [cytosol] + Water [cytosol] -> Adenosylcobalamin [cytosol] + ADP [cytosol] + proton [cytosol] + hydrogenphosphate [cytosol]. Adenosylcobalamin transport via ABC system, encoded by BSU6051_RS17175 and BSU6051_RS17185 and BSU6051_RS17180.
- Adenosylcobalamin [cytosol] -> Adenosylcobalamin [extracellular space]. Release of B12 by SIMPle Diffusion, no gene assigned.
- ATP [cytosol] + Cob(I)alamin [extracellular space] + Water [cytosol] -> ADP [cytosol] + Cob(I)alamin [cytosol] + proton [cytosol] + hydrogenphosphate [cytosol]. Cob(1)alamin transport via ABC system (EC 3.6.3.33), encoded by BSU6051_RS17175 and BSU6051_RS17185 and unknown gene and BSU6051_RS17180.
- Cob(I)alamin [cytosol] -> Cob(I)alamin [extracellular space]. Cobalamin secretion, no gene assigned.
- ATP [cytosol] + Cu2+ [extracellular space] + Water [cytosol] -> ADP [cytosol] + Cu2+ [cytosol] + proton [cytosol] + hydrogenphosphate [cytosol]. Copper transport via ABC system (EC 3.6.3.4), encoded by BSU6051_RS17355 or BSU6051_RS07390 or BSU6051_RS17350.
- ATP [cytosol] + Cu2+ [cytosol] + Water [cytosol] -> ADP [cytosol] + Cu2+ [extracellular space] + proton [cytosol] + hydrogenphosphate [cytosol]. Copper export via ATPase (EC 3.6.3, 3.6.3.4), encoded by BSU6051_RS17350 or BSU6051_RS17355 or BSU6051_RS07390.
- D-Glutamate [extracellular space] + proton [cytosol] + D-Mannose [cytosol] <-> D-Glutamate [cytosol] + proton [extracellular space] + D-Mannose [extracellular space]. glucose/mannose:H+ permease, encoded by BSU6051_RS05675.
- ATP [cytosol] + Water [cytosol] + D-Mannose [extracellular space] -> ADP [cytosol] + proton [cytosol] + D-Mannose [cytosol] + hydrogenphosphate [cytosol]. mannose transport via ABC transporter, no gene assigned.
- proton [extracellular space] + D-Mannose [extracellular space] <-> proton [cytosol] + D-Mannose [cytosol]. D-mannose transport in via proton symport reversible, encoded by BSU6051_RS05675.
- D-Mannose [extracellular space] + Phosphoenolpyruvate [cytosol] -> D-Mannose 6-phosphate [cytosol] + Pyruvate [cytosol]. D-mannose transport via PEP:Pyr PTS, encoded by BSU6051_RS13975 or (BSU6051_RS07425 and (BSU6051_RS13990 or BSU6051_RS06440) and (BSU6051_RS06440 or BSU6051_RS13980) and unknown gene and BSU6051_RS06440).
- Fumarate [cytosol] <-> Fumarate [extracellular space]. Fumarate transport via diffusion, encoded by BSU6051_RS02475.
- Fumarate [extracellular space] + 2 proton [extracellular space] -> Fumarate [cytosol] + 2 proton [cytosol]. Fumarate transport via proton symport (2 H), encoded by BSU6051_RS02490.
- ATP [cytosol] + Water [cytosol] + magnesium [extracellular space] -> ADP [cytosol] + proton [cytosol] + magnesium [cytosol] + hydrogenphosphate [cytosol]. magnesium transport via ABC system (EC 3.6.3.2), no gene assigned.
- magnesium [cytosol] <-> magnesium [extracellular space]. magnesium transport in/out via permease (no H+), encoded by BSU6051_RS12855 or BSU6051_RS04335.
- ATP [cytosol] + Water [cytosol] + D-ribose [cytosol] -> ADP [cytosol] + proton [cytosol] + hydrogenphosphate [cytosol] + D-ribose [extracellular space]. D-ribose transport out via ABC system, encoded by BSU6051_RS18585 and BSU6051_RS18590 and BSU6051_RS18580 and BSU6051_RS18595.
- ATP [cytosol] + Water [cytosol] + D-ribose [extracellular space] -> ADP [cytosol] + proton [cytosol] + hydrogenphosphate [cytosol] + D-ribose [cytosol]. D-ribose transport via ABC system (EC 3.6.3.17), encoded by BSU6051_RS18595 and BSU6051_RS18590 and BSU6051_RS18580 and BSU6051_RS18585.